One subsystem of The Consensus Genome-Scale Metabolic Model of Yeast (hongzhonglu/digital_cell_course), a genome-scale metabolic model of Saccharomyces cerevisiae S288C: 8 reactions and 4 genes.

reaction | equation | compartment | EC | gene rule | PMID
catalase | 2 hydrogen peroxide => 2 H2O + oxygen | cytoplasm | 1.11.1.6 | CTT1 [YGR088W] | 3536508
formate dehydrogenase | formate + NAD => CO2 + NADH | cytoplasm | 1.2.1.2 | FDH1 [YOR388C] | -
isocitrate lyase | isocitrate => glyoxylate + succinate | cytoplasm | 4.1.3.1, 4.1.3.30 | ICL1 [YER065C] | -
3-oxalomalate glyoxylate-lyase (oxaloacetate-forming) | 3-oxalomalate(3-) <=> glyoxylate + oxaloacetate | cytoplasm | 4.1.3.13 | - | -
seed:rxn00681 | CoA + H+ + 2-hydroxyglutarate <=> glyoxylate + H2O + propionyl-CoA | cytoplasm | - | - | -
malate/beta-methylmalate synthase | glyoxylate + H2O + propionyl-CoA => CoA + H+ + (2R,3S)-3-methylmalate | cytoplasm | 2.3.3.- | - | -
oxalate:CoA ligase (AMP-forming) | ATP + CoA + Oxalate <=> AMP + diphosphate + Oxalyl-CoA | peroxisome | 6.-.-.- | PCS60 [YBR222C] | -
2-phosphoglycolate phosphohydrolase | H2O + 2-phosphoglycolate => phosphate + glycolate | cytoplasm | 3.1.3.18 | - | -

Genes: CTT1, FDH1, ICL1, PCS60

Subsystem: Glyoxylate and dicarboxylate metabolism